Paenibacillus_graminis_C4D1M (opencobra/cobratoolbox): Glycerophospholipid metabolism (part 1 of 2)
Organism: Paenibacillus graminis
192 reactions and 29 genes.

- 14-methyl-hexa-decanoyl-ACP + CoA <-> acyl carrier protein + fa12coa,Anteiso-C17:0 CoA Anteisoheptadecanoyl-CoA in the cytosol. 14-methyl-hexa-decanoyl-ACP[acyl-carrier-protein] transferase, encoded by g.1267.peg.4367 or g.1267.peg.4726.
- 2-methylbutanoyl-CoA(4-) + acyl carrier protein <-> 2-methylbutanoyl-ACP,2-methylbutyryl-ACP + CoA in the cytosol. 2-methylbutanoyl-CoA[acyl-carrier-protein] transferase, encoded by g.1267.peg.4726 or g.1267.peg.4367.
- 12-methyl-tetra-decanoyl-ACP + CoA <-> acyl carrier protein + fa4coa,Anteiso-C15:0 CoA Anteisopentadecanoyl-CoA in the cytosol. 12-methyl-tetra-decanoyl-ACP[acyl-carrier-protein] transferase, encoded by g.1267.peg.4726 or g.1267.peg.4367.
- acyl carrier protein + isobutyryl-CoA(4-) <-> 2-methylpropionyl-ACP,isobutyryl-ACP + CoA in the cytosol. 2-methylpropionyl-CoA[acyl-carrier-protein] transferase, encoded by g.1267.peg.4367 or g.1267.peg.4726.
- 14-methyl-pentadecanoyl-ACP + CoA <-> acyl carrier protein + fa6coa,Iso-C16:0 CoA Isohexadecanoyl-CoA in the cytosol. 14-methyl-pentadecanoyl-ACP[acyl-carrier-protein] transferase, encoded by g.1267.peg.4726 or g.1267.peg.4367.
- 15-methyl-hexa-decanoyl-ACP + CoA <-> acyl carrier protein + fa11coa, Iso-C17:0 CoA Isoheptadecanoyl-CoA in the cytosol. 15-methyl-hexa-decanoyl-ACP[acyl-carrier-protein] transferase, encoded by g.1267.peg.4367 or g.1267.peg.4726.
- 13-methyl-tetra-decanoyl-ACP + CoA <-> acyl carrier protein + fa3coa,Iso-C15:0 CoA Isopentadecanoyl-CoA in the cytosol. 13-methyl-tetra-decanoyl-ACP[acyl-carrier-protein] transferase, encoded by g.1267.peg.4726 or g.1267.peg.4367.
- 12-methyl-tridecanoyl-ACP + CoA <-> acyl carrier protein + fa1coa,Iso-C14:0 CoA Isotetradecanoyl-CoA in the cytosol. 12-methyl-tridecanoyl-ACP[acyl-carrier-protein] transferase, encoded by g.1267.peg.4726 or g.1267.peg.4367.
- acyl carrier protein + Isovaleryl-CoA <-> 3-methylbutanoyl-ACP,isovaleryl-ACP + CoA in the cytosol. 3-methylbutanoyl-CoA[acyl-carrier-protein] transferase, encoded by g.1267.peg.4726 or g.1267.peg.4367.
- CoA + Palmitoyl-ACP (n-C16:0ACP) <-> acyl carrier protein + Palmitoyl-CoA (n-C16:0CoA) in the cytosol. hexadecanoyl-ACP[acyl-carrier-protein] transferase, encoded by g.1267.peg.4367 or g.1267.peg.4726.
- CoA + Octadecanoyl-ACP (n-C18:0ACP) <-> acyl carrier protein + Stearoyl-CoA (n-C18:0CoA) in the cytosol. stearyl-ACP[acyl-carrier-protein] transferase, encoded by g.1267.peg.4726 or g.1267.peg.4367.
- CoA + Myristoyl-ACP (n-C14:0ACP) <-> acyl carrier protein + Tetradecanoyl-CoA (n-C14:0CoA) in the cytosol. tetradecanoyl-ACP[acyl-carrier-protein] transferase, encoded by g.1267.peg.4726 or g.1267.peg.4367.
- 1-tetradecanoyl-sn-glycerol 3-phosphate + Tetradecanoyl-CoA (n-C14:0CoA) -> CoA + 1,2-ditetradecanoyl-sn-glycerol 3-phosphate in the cytosol. myristoyl-1-acylglycerol-3-phosphate O-acyltransferase, encoded by g.1267.peg.15 or g.1267.peg.1277.
- CTP + H+ + 1,2-ditetradecanoyl-sn-glycerol 3-phosphate -> CDP-1,2-ditetradecanoylglycerol + Diphosphate in the cytosol. CDP-diacylglycerol synthetase (n-C14:0) (EC 2.7.7.41), encoded by g.1267.peg.1990.
- CDP-1,2-ditetradecanoylglycerol + H2O -> CMP + 2 H+ + 1,2-ditetradecanoyl-sn-glycerol 3-phosphate in the cytosol. CDP-Diacylglycerol pyrophostatase (n-C14:0) (EC 3.6.1.26), encoded by g.1267.peg.348.
- CDP-1,2-ditetradecanoylglycerol + Glycerol 3-phosphate -> CMP + H+ + Phosphatidylglycerophosphate (ditetradecanoyl, n-C14:0) in the cytosol. Phosphatidylglycerol synthase (n-C14:0), encoded by g.1267.peg.4191 or g.1267.peg.2131.
- H2O + Phosphatidylglycerophosphate (ditetradecanoyl, n-C14:0) -> Phosphatidylglycerol (ditetradecanoyl, n-C14:0) + phosphate in the cytosol. phosphatidylglycerol phosphate phosphatase (n-C14:0), encoded by g.1267.peg.4386.
- 2 Phosphatidylglycerol (ditetradecanoyl, n-C14:0) <-> cardiolipin (tetratetradecanoyl, n-C14:0) + Glycerol in the cytosol. myristoyl-cardiolipin synthase, encoded by g.1267.peg.58 or g.1267.peg.904 or g.1267.peg.6677 or g.1267.peg.6201.
- 2 Phosphatidylglycerol (dihexadecanoyl, n-C16:0) <-> cardiolipin (tetrahexadecanoyl, n-C16:0) + Glycerol in the cytosol. palmitoyl-cardiolipin synthase, encoded by g.1267.peg.6201 or g.1267.peg.6677 or g.1267.peg.904 or g.1267.peg.58.
- 2 Phosphatidylglycerol (dioctadecanoyl, n-C18:0) <-> cardiolipin (tetraoctadecanoyl, n-C18:0) + Glycerol in the cytosol. stearoyl-cardiolipin synthase, encoded by g.1267.peg.58 or g.1267.peg.6677 or g.1267.peg.904 or g.1267.peg.6201.
- 2 Phosphatidylglycerol (12-methyl-tetradecanoyl, anteiso-C15) <-> cardiolipin (12-methyl-tetradecanoyl, anteiso-C15) + Glycerol in the cytosol. anteisopentadecanoyl-cardiolipin synthase, encoded by g.1267.peg.904 or g.1267.peg.6677 or g.1267.peg.58 or g.1267.peg.6201.
- 2 Phosphatidylglycerol (14-methyl-hexadecanoyl, anteiso-C17) <-> cardiolipin (14-methyl-hexadecanoyl, anteiso-C17) + Glycerol in the cytosol. anteisoheptadecanoyl-cardiolipin synthase, encoded by g.1267.peg.6201 or g.1267.peg.58 or g.1267.peg.904 or g.1267.peg.6677.
- 2 Phosphatidylglycerol (12-methyltridecanoyl, iso-C14) <-> cardiolipin (12-methyl-tridecanoyl, iso-C14) + Glycerol in the cytosol. isotetradecanoyl-cardiolipin synthase, encoded by g.1267.peg.6201 or g.1267.peg.6677 or g.1267.peg.904 or g.1267.peg.58.
- 2 Phosphatidylglycerol (13-methyltetradecanoyl, iso-C15) <-> cardiolipin (13-methyl-tetradecanoyl, iso-C15) + Glycerol in the cytosol. isopentadecanoyl-cardiolipin synthase, encoded by g.1267.peg.904 or g.1267.peg.6677 or g.1267.peg.58 or g.1267.peg.6201.
- 2 Phosphatidylglycerol (14-methylpentadecanoyl, iso-C16) <-> cardiolipin (14-methyl-pentadecanoyl, iso-C16) + Glycerol in the cytosol. isohexadecanoyl-cardiolipin synthase, encoded by g.1267.peg.58 or g.1267.peg.6677 or g.1267.peg.904 or g.1267.peg.6201.
- 2 Phosphatidylglycerol (15-methyl-hexadecanoyl, iso-C17) <-> cardiolipin (15-methyl-hexadecanoyl, iso-C17) + Glycerol in the cytosol. isoheptadecanoyl-cardiolipin synthase, encoded by g.1267.peg.58 or g.1267.peg.6677 or g.1267.peg.904 or g.1267.peg.6201.
- ATP + Glycerol -> ADP + Glycerol 3-phosphate + H+ in the cytosol. Glycerol Kinase (EC 2.7.1.30), encoded by g.1267.peg.514 or g.1267.peg.2654.
- Dodecanoyl-ACP (n-C12:0ACP) + Glycerol 3-phosphate -> 1-acyl-sn-glycerol 3-phosphate(2-) + acyl carrier protein in the cytosol. glycerol-3-phosphate acyltransferase (C12:0) (EC 2.3.1.15), encoded by g.1267.peg.2541 and g.1267.peg.4253.
- 1-acyl-sn-glycerol 3-phosphate(2-) + Dodecanoyl-ACP (n-C12:0ACP) -> acyl carrier protein + 1,2-didodecanoyl-sn-glycerol 3-phosphate in the cytosol. 1-tetradecanoyl-sn-glycerol 3-phosphate O-acyltransferase (n-C12:0) (EC 2.3.1.51), encoded by g.1267.peg.15 or g.1267.peg.1277.
- CTP + H+ + 1,2-didodecanoyl-sn-glycerol 3-phosphate -> CDP-1,2-didodecanoylglycerol + Diphosphate in the cytosol. CDP-diacylglycerol synthetase (n-C12:0) (EC 2.7.7.41), encoded by g.1267.peg.1990.
- CDP-1,2-didodecanoylglycerol + H2O -> CMP + 2 H+ + 1,2-didodecanoyl-sn-glycerol 3-phosphate in the cytosol. CDP-Diacylglycerol pyrophostatase (n-C12:0) (EC 3.6.1.26), encoded by g.1267.peg.348.
- CDP-1,2-didodecanoylglycerol + Glycerol 3-phosphate -> CMP + H+ + Phosphatidylglycerophosphate (didodecanoyl, n-C12:0) in the cytosol. Phosphatidylglycerol synthase (n-C12:0) (EC 2.7.8.5), encoded by g.1267.peg.2131 or g.1267.peg.4191.
- H2O + Phosphatidylglycerophosphate (didodecanoyl, n-C12:0) -> Phosphatidylglycerol (didodecanoyl, n-C12:0) + phosphate in the cytosol. phosphatidylglycerol phosphate phosphatase (n-C14:0) (EC 3.1.3.27), encoded by g.1267.peg.4386.
- CDP-1,2-didodecanoylglycerol + L-serine -> CMP + H+ + phosphatidylserine (didodecanoyl, n-C12:0) in the cytosol. Phosphatidylserine syntase (n-C12:0) (EC 2.7.8.8), encoded by g.1267.peg.572.
- H+ + phosphatidylserine (didodecanoyl, n-C12:0) -> CO2 + phosphatidylethanolamine (didodecanoyl, n-C12:0) in the cytosol. Phosphatidylserine decarboxylase (n-C12:0) (EC 4.1.1.65), encoded by g.1267.peg.305 or g.1267.peg.2415.
- 1-acyl-sn-glycerol 3-phosphate(2-) + H2O -> laurate + Glycerol 3-phosphate + H+ in the cytosol. Lysophospholipase L1 (2-acylglycerophosphotidate, n-C12:0), encoded by g.1267.peg.5096 or g.1267.peg.3422.
- Glycerol 3-phosphate + Myristoyl-ACP (n-C14:0ACP) -> 1-tetradecanoyl-sn-glycerol 3-phosphate + acyl carrier protein in the cytosol. glycerol-3-phosphate acyltransferase (C14:0) (EC 2.3.1.15), encoded by g.1267.peg.4253 and g.1267.peg.2541.
- 1-tetradecanoyl-sn-glycerol 3-phosphate + Myristoyl-ACP (n-C14:0ACP) -> acyl carrier protein + 1,2-ditetradecanoyl-sn-glycerol 3-phosphate in the cytosol. 1-tetradecanoyl-sn-glycerol 3-phosphate O-acyltransferase (n-C14:0) (EC 2.3.1.51), encoded by g.1267.peg.1277 or g.1267.peg.15.
- 1-tetradecanoyl-sn-glycerol 3-phosphate + H2O -> Glycerol 3-phosphate + H+ + tetradecanoate (n-C14:0) in the cytosol. Lysophospholipase L1 (2-acylglycerophosphotidate, n-C14:0), encoded by g.1267.peg.3422 or g.1267.peg.5096.
- Glycerol 3-phosphate + cis-tetradec-7-enoyl-[acyl-carrier protein] (n-C14:1) -> 1-tetradec-7-enoyl-sn-glycerol 3-phosphate + acyl carrier protein in the cytosol. glycerol-3-phosphate acyltransferase (C14:1) (EC 2.3.1.15), encoded by g.1267.peg.2541 and g.1267.peg.4253.
- 1-tetradec-7-enoyl-sn-glycerol 3-phosphate + cis-tetradec-7-enoyl-[acyl-carrier protein] (n-C14:1) -> acyl carrier protein + 1,2-ditetradec-7-enoyl-sn-glycerol 3-phosphate in the cytosol. 1-tetradec-7-enoyl-sn-glycerol 3-phosphate O-acyltransferase (n-C14:1) (EC 2.3.1.51), encoded by g.1267.peg.15 or g.1267.peg.1277.
- CTP + H+ + 1,2-ditetradec-7-enoyl-sn-glycerol 3-phosphate -> CDP-1,2-ditetradec-7-enoylglycerol + Diphosphate in the cytosol. CDP-diacylglycerol synthetase (n-C14:1) (EC 2.7.7.41), encoded by g.1267.peg.1990.
- CDP-1,2-ditetradec-7-enoylglycerol + H2O -> CMP + 2 H+ + 1,2-ditetradec-7-enoyl-sn-glycerol 3-phosphate in the cytosol. CDP-Diacylglycerol pyrophostatase (n-C14:1) (EC 3.6.1.26), encoded by g.1267.peg.348.
- CDP-1,2-ditetradec-7-enoylglycerol + Glycerol 3-phosphate -> CMP + H+ + Phosphatidylglycerophosphate (ditetradec-7-enoyl, n-C14:1) in the cytosol. Phosphatidylglycerol synthase (n-C14:1), encoded by g.1267.peg.4191 or g.1267.peg.2131.
- H2O + Phosphatidylglycerophosphate (ditetradec-7-enoyl, n-C14:1) -> Phosphatidylglycerol (ditetradec-7-enoyl, n-C14:1) + phosphate in the cytosol. phosphatidylglycerol phosphate phosphatase (n-C14:1), encoded by g.1267.peg.4386.
- CDP-1,2-ditetradec-7-enoylglycerol + L-serine -> CMP + H+ + phosphatidylserine (ditetradec-7-enoyl, n-C14:1) in the cytosol. Phosphatidylserine syntase (n-C14:1), encoded by g.1267.peg.572.
- H+ + phosphatidylserine (ditetradec-7-enoyl, n-C14:1) -> CO2 + phosphatidylethanolamine (ditetradec-7-enoyl, n-C14:1) in the cytosol. Phosphatidylserine decarboxylase (n-C14:1), encoded by g.1267.peg.305 or g.1267.peg.2415.
- 1-tetradec-7-enoyl-sn-glycerol 3-phosphate + H2O -> Glycerol 3-phosphate + H+ + tetradecenoate (n-C14:1) in the cytosol. Lysophospholipase L1 (2-acylglycerophosphotidate, n-C14:1), encoded by g.1267.peg.3422 or g.1267.peg.5096.
- Glycerol 3-phosphate + Palmitoyl-ACP (n-C16:0ACP) -> 1-hexadecanoyl-sn-glycerol 3-phosphate + acyl carrier protein in the cytosol. glycerol-3-phosphate acyltransferase (C16:0) (EC 2.3.1.15), encoded by g.1267.peg.4253 and g.1267.peg.2541.
- 1-hexadecanoyl-sn-glycerol 3-phosphate + Palmitoyl-CoA (n-C16:0CoA) -> CoA + 1,2-dihexadecanoyl-sn-glycerol 3-phosphate in the cytosol. palmitoyl-1-acylglycerol-3-phosphate O-acyltransferase, encoded by g.1267.peg.15 or g.1267.peg.1277.
- CTP + H+ + 1,2-dihexadecanoyl-sn-glycerol 3-phosphate -> CDP-1,2-dihexadecanoylglycerol + Diphosphate in the cytosol. CDP-diacylglycerol synthetase (n-C16:0) (EC 2.7.7.41), encoded by g.1267.peg.1990.
- CDP-1,2-dihexadecanoylglycerol + H2O -> CMP + 2 H+ + 1,2-dihexadecanoyl-sn-glycerol 3-phosphate in the cytosol. CDP-Diacylglycerol pyrophostatase (n-C16:0) (EC 3.6.1.26), encoded by g.1267.peg.348.
- CDP-1,2-dihexadecanoylglycerol + Glycerol 3-phosphate -> CMP + H+ + Phosphatidylglycerophosphate (dihexadecanoyl, n-C16:0) in the cytosol. Phosphatidylglycerol synthase (n-C16:0) (EC 2.7.8.5), encoded by g.1267.peg.2131 or g.1267.peg.4191.
- H2O + Phosphatidylglycerophosphate (dihexadecanoyl, n-C16:0) -> Phosphatidylglycerol (dihexadecanoyl, n-C16:0) + phosphate in the cytosol. phosphatidylglycerol phosphate phosphatase (n-C16:0) (EC 3.1.3.27), encoded by g.1267.peg.4386.
- CDP-1,2-dihexadecanoylglycerol + L-serine -> CMP + H+ + phosphatidylserine (dihexadecanoyl, n-C16:0) in the cytosol. Phosphatidylserine syntase (n-C16:0) (EC 2.7.8.8), encoded by g.1267.peg.572.
- H+ + phosphatidylserine (dihexadecanoyl, n-C16:0) -> CO2 + phosphatidylethanolamine (dihexadecanoyl, n-C16:0) in the cytosol. Phosphatidylserine decarboxylase (n-C16:0) (EC 4.1.1.65), encoded by g.1267.peg.2415 or g.1267.peg.305.
- 1-hexadecanoyl-sn-glycerol 3-phosphate + Palmitoyl-ACP (n-C16:0ACP) -> acyl carrier protein + 1,2-dihexadecanoyl-sn-glycerol 3-phosphate in the cytosol. 1-hexadecanoyl-sn-glycerol 3-phosphate O-acyltransferase (n-C16:0) (EC 2.3.1.51), encoded by g.1267.peg.15 or g.1267.peg.1277.
- 1-hexadecanoyl-sn-glycerol 3-phosphate + H2O -> Glycerol 3-phosphate + H+ + Hexadecanoate (n-C16:0) in the cytosol. Lysophospholipase L1 (2-acylglycerophosphotidate, n-C16:0), encoded by g.1267.peg.5096 or g.1267.peg.3422.
- Glycerol 3-phosphate + cis-hexadec-9-enoyl-[acyl-carrier protein] (n-C16:1) -> 1-hexadec-9-enoyl-sn-glycerol 3-phosphate + acyl carrier protein in the cytosol. glycerol-3-phosphate acyltransferase (C16:1) (EC 2.3.1.15), encoded by g.1267.peg.4253 and g.1267.peg.2541.
- 1-hexadec-9-enoyl-sn-glycerol 3-phosphate + cis-hexadec-9-enoyl-[acyl-carrier protein] (n-C16:1) -> acyl carrier protein + 1,2-dihexadec-9-enoyl-sn-glycerol 3-phosphate in the cytosol. 1-hexadec-7-enoyl-sn-glycerol 3-phosphate O-acyltransferase (n-C16:1) (EC 2.3.1.51), encoded by g.1267.peg.1277 or g.1267.peg.15.
- CTP + H+ + 1,2-dihexadec-9-enoyl-sn-glycerol 3-phosphate -> CDP-1,2-dihexadec-9-enoylglycerol + Diphosphate in the cytosol. CDP-diacylglycerol synthetase (n-C16:1) (EC 2.7.7.41), encoded by g.1267.peg.1990.
- CDP-1,2-dihexadec-9-enoylglycerol + H2O -> CMP + 2 H+ + 1,2-dihexadec-9-enoyl-sn-glycerol 3-phosphate in the cytosol. CDP-Diacylglycerol pyrophostatase (n-C16:1) (EC 3.6.1.26), encoded by g.1267.peg.348.
- CDP-1,2-dihexadec-9-enoylglycerol + Glycerol 3-phosphate -> CMP + H+ + Phosphatidylglycerophosphate (dihexadec-9-enoyl, n-C16:1) in the cytosol. Phosphatidylglycerol synthase (n-C16:1) (EC 2.7.8.5), encoded by g.1267.peg.4191 or g.1267.peg.2131.
- H2O + Phosphatidylglycerophosphate (dihexadec-9-enoyl, n-C16:1) -> Phosphatidylglycerol (dihexadec-9-enoyl, n-C16:1) + phosphate in the cytosol. phosphatidylglycerol phosphate phosphatase (n-C16:1) (EC 3.1.3.27), encoded by g.1267.peg.4386.
- CDP-1,2-dihexadec-9-enoylglycerol + L-serine -> CMP + H+ + phosphatidylserine (dihexadec-9-enoyl, n-C16:1) in the cytosol. Phosphatidylserine syntase (n-C16:1) (EC 2.7.8.8), encoded by g.1267.peg.572.
- H+ + phosphatidylserine (dihexadec-9-enoyl, n-C16:1) -> CO2 + phosphatidylethanolamine (dihexadec-9enoyl, n-C16:1) in the cytosol. Phosphatidylserine decarboxylase (n-C16:1) (EC 4.1.1.65), encoded by g.1267.peg.2415 or g.1267.peg.305.
- 1-hexadec-9-enoyl-sn-glycerol 3-phosphate + H2O -> Glycerol 3-phosphate + H+ + Hexadecenoate (n-C16:1) in the cytosol. Lysophospholipase L1 (2-acylglycerophosphotidate, n-C16:1), encoded by g.1267.peg.5096 or g.1267.peg.3422.
- Glycerol 3-phosphate + Octadecanoyl-ACP (n-C18:0ACP) -> 1-octadecanoyl-sn-glycerol 3-phosphate + acyl carrier protein in the cytosol. glycerol-3-phosphate acyltransferase (C18:0) (EC 2.3.1.15), encoded by g.1267.peg.2541 and g.1267.peg.4253.
- 1-octadecanoyl-sn-glycerol 3-phosphate + Stearoyl-CoA (n-C18:0CoA) -> CoA + 1,2-dioctadecanoyl-sn-glycerol 3-phosphate in the cytosol. stearoyl-1-acylglycerol-3-phosphate O-acyltransferase, encoded by g.1267.peg.15 or g.1267.peg.1277.
- CTP + H+ + 1,2-dioctadecanoyl-sn-glycerol 3-phosphate -> CDP-1,2-dioctadecanoylglycerol + Diphosphate in the cytosol. CDP-diacylglycerol synthetase (n-C18:0) (EC 2.7.7.41), encoded by g.1267.peg.1990.
- CDP-1,2-dioctadecanoylglycerol + H2O -> CMP + 2 H+ + 1,2-dioctadecanoyl-sn-glycerol 3-phosphate in the cytosol. CDP-Diacylglycerol pyrophostatase (n-C18:0) (EC 3.6.1.26), encoded by g.1267.peg.348.
- H2O + 1,2-dioctadecanoyl-sn-glycerol 3-phosphate -> 1,2-Diacyl-sn-glycerol (dioctadecanoyl, n-C18:0) + phosphate in the cytosol. Phosphatidate phosphatase (n-C18:0), no gene assigned.
- 1,2-Diacyl-sn-glycerol (dioctadecanoyl, n-C18:0) + ATP -> ADP + H+ + 1,2-dioctadecanoyl-sn-glycerol 3-phosphate in the cytosol. diacylglycerol kinase (n-C18:0), encoded by g.1267.peg.969 or g.1267.peg.1629.
- CDP-1,2-dioctadecanoylglycerol + Glycerol 3-phosphate -> CMP + H+ + Phosphatidylglycerophosphate (dioctadecanoyl, n-C18:0) in the cytosol. Phosphatidylglycerol synthase (n-C18:0) (EC 2.7.8.5), encoded by g.1267.peg.4191 or g.1267.peg.2131.
- H2O + Phosphatidylglycerophosphate (dioctadecanoyl, n-C18:0) -> Phosphatidylglycerol (dioctadecanoyl, n-C18:0) + phosphate in the cytosol. phosphatidylglycerol phosphate phosphatase (n-C18:0) (EC 3.1.3.27), encoded by g.1267.peg.4386.
- CDP-1,2-dioctadecanoylglycerol + L-serine -> CMP + H+ + phosphatidylserine (dioctadecanoyl, n-C18:0) in the cytosol. Phosphatidylserine syntase (n-C18:0) (EC 2.7.8.8), encoded by g.1267.peg.572.
- H+ + phosphatidylserine (dioctadecanoyl, n-C18:0) -> CO2 + phosphatidylethanolamine (dioctadecanoyl, n-C18:0) in the cytosol. Phosphatidylserine decarboxylase (n-C18:0) (EC 4.1.1.65), encoded by g.1267.peg.2415 or g.1267.peg.305.
- 1-octadecanoyl-sn-glycerol 3-phosphate + Octadecanoyl-ACP (n-C18:0ACP) -> acyl carrier protein + 1,2-dioctadecanoyl-sn-glycerol 3-phosphate in the cytosol. 1-octadecanoyl-sn-glycerol 3-phosphate O-acyltransferase (n-C18:0) (EC 2.3.1.51), encoded by g.1267.peg.15 or g.1267.peg.1277.
- 1-octadecanoyl-sn-glycerol 3-phosphate + H2O -> Glycerol 3-phosphate + H+ + octadecanoate (n-C18:0) in the cytosol. Lysophospholipase L1 (2-acylglycerophosphotidate, n-C18:0), encoded by g.1267.peg.3422 or g.1267.peg.5096.
- Glycerol 3-phosphate + cis-octadec-11-enoyl-[acyl-carrier protein] (n-C18:1) -> 1-octadec-11-enoyl-sn-glycerol 3-phosphate + acyl carrier protein in the cytosol. glycerol-3-phosphate acyltransferase (C18:1) (EC 2.3.1.15), encoded by g.1267.peg.2541 and g.1267.peg.4253.
- 1-octadec-11-enoyl-sn-glycerol 3-phosphate + cis-octadec-11-enoyl-[acyl-carrier protein] (n-C18:1) -> acyl carrier protein + 1,2-dioctadec-11-enoyl-sn-glycerol 3-phosphate in the cytosol. 1-octadec-7-enoyl-sn-glycerol 3-phosphate O-acyltransferase (n-C18:1) (EC 2.3.1.51), encoded by g.1267.peg.1277 or g.1267.peg.15.
- CTP + H+ + 1,2-dioctadec-11-enoyl-sn-glycerol 3-phosphate -> CDP-1,2-dioctadec-11-enoylglycerol + Diphosphate in the cytosol. CDP-diacylglycerol synthetase (n-C18:1) (EC 2.7.7.41), encoded by g.1267.peg.1990.
- CDP-1,2-dioctadec-11-enoylglycerol + H2O -> CMP + 2 H+ + 1,2-dioctadec-11-enoyl-sn-glycerol 3-phosphate in the cytosol. CDP-Diacylglycerol pyrophostatase (n-C18:1) (EC 3.6.1.26), encoded by g.1267.peg.348.
- CDP-1,2-dioctadec-11-enoylglycerol + Glycerol 3-phosphate -> CMP + H+ + Phosphatidylglycerophosphate (dioctadec-11-enoyl, n-C18:1) in the cytosol. Phosphatidylglycerol synthase (n-C18:1) (EC 2.7.8.5), encoded by g.1267.peg.2131 or g.1267.peg.4191.
- H2O + Phosphatidylglycerophosphate (dioctadec-11-enoyl, n-C18:1) -> Phosphatidylglycerol (dioctadec-11-enoyl, n-C18:1) + phosphate in the cytosol. phosphatidylglycerol phosphate phosphatase (n-C18:1) (EC 3.1.3.27), encoded by g.1267.peg.4386.
- CDP-1,2-dioctadec-11-enoylglycerol + L-serine -> CMP + H+ + phosphatidylserine (dioctadec-11-enoyl, n-C18:1) in the cytosol. Phosphatidylserine syntase (n-C18:1) (EC 2.7.8.8), encoded by g.1267.peg.572.
- H+ + phosphatidylserine (dioctadec-11-enoyl, n-C18:1) -> CO2 + phosphatidylethanolamine (dioctadec-11-enoyl, n-C18:1) in the cytosol. Phosphatidylserine decarboxylase (n-C18:1) (EC 4.1.1.65), encoded by g.1267.peg.2415 or g.1267.peg.305.
- 1-octadec-11-enoyl-sn-glycerol 3-phosphate + H2O -> Glycerol 3-phosphate + H+ + octadecenoate (n-C18:1) in the cytosol. Lysophospholipase L1 (2-acylglycerophosphotidate, n-C18:1), encoded by g.1267.peg.3422 or g.1267.peg.5096.
- fa4coa,Anteiso-C15:0 CoA Anteisopentadecanoyl-CoA + Glycerol 3-phosphate + H+ -> 1-anteisopentadecanoyl-sn-glycerol 3-phosphate (12-methyl-tetradecanoyl, anteiso-C15) + CoA in the cytosol. anteisopentadecanoyl-glycerol-3-phosphate O-acyltransferase, encoded by g.1267.peg.2541 and g.1267.peg.4253.
- 1-anteisopentadecanoyl-sn-glycerol 3-phosphate (12-methyl-tetradecanoyl, anteiso-C15) + fa4coa,Anteiso-C15:0 CoA Anteisopentadecanoyl-CoA -> CoA + H+ + 1,2-dianteisopentadecanoyl-sn-glycerol 3-phosphate (12-methyl-tetradecanoyl, anteiso-C15) in the cytosol. anteisopentadecanoyl-1-acylglycerol-3-phosphate O-acyltransferase, encoded by g.1267.peg.1277 or g.1267.peg.15.
- CTP + H+ + 1,2-dianteisopentadecanoyl-sn-glycerol 3-phosphate (12-methyl-tetradecanoyl, anteiso-C15) -> CDP-1,2-dianteisopentadecanoylglycerol (12-methyl-tetradecanoyl, anteiso-C15) + Diphosphate in the cytosol. anteisopentadecanoyl-phosphatidate cytidylyltransferase, encoded by g.1267.peg.1990.
- CDP-1,2-dianteisopentadecanoylglycerol (12-methyl-tetradecanoyl, anteiso-C15) + Glycerol 3-phosphate -> CMP + H+ + Phosphatidylglycerophosphate (12-methyl-tetradecanoyl, anteiso-C15) in the cytosol. anteisopentadecanoyl-CDPdiacylglycerolsn-glycerol-3-phosphate 3-phosphatidyltransferase, encoded by g.1267.peg.4191 or g.1267.peg.2131.
- H2O + Phosphatidylglycerophosphate (12-methyl-tetradecanoyl, anteiso-C15) -> Phosphatidylglycerol (12-methyl-tetradecanoyl, anteiso-C15) + phosphate in the cytosol. anteisopentadecanoyl-Phosphatidylglycerophosphate phosphohydrolase, encoded by g.1267.peg.4386.
- CDP-1,2-dianteisopentadecanoylglycerol (12-methyl-tetradecanoyl, anteiso-C15) + L-serine -> CMP + H+ + Phosphatidylserine (12-methyl-tetradecanoyl, anteiso-C15) in the cytosol. anteisopentadecanoyl-CDPdiacylglycerol-serine O-phosphatidyltransferase, encoded by g.1267.peg.572.
- H+ + Phosphatidylserine (12-methyl-tetradecanoyl, anteiso-C15) -> CO2 + Phosphatidylethanolamine (12-methyl-tetradecanoyl, anteiso-C15) in the cytosol. anteisopentadecanoyl-phosphatidylserine decarboxylase, encoded by g.1267.peg.305 or g.1267.peg.2415.
- fa12coa,Anteiso-C17:0 CoA Anteisoheptadecanoyl-CoA + Glycerol 3-phosphate -> 1-anteisoheptadecanoyl-sn-glycerol 3-phosphate (14-methyl-hexadecanoyl, anteiso-C17) + CoA in the cytosol. anteisoheptadecanoyl-glycerol-3-phosphate O-acyltransferase, encoded by g.1267.peg.2541 and g.1267.peg.4253.
- 1-anteisoheptadecanoyl-sn-glycerol 3-phosphate (14-methyl-hexadecanoyl, anteiso-C17) + fa12coa,Anteiso-C17:0 CoA Anteisoheptadecanoyl-CoA -> CoA + 1,2-dianteisoheptadecanoyl-sn-glycerol 3-phosphate (14-methyl-hexadecanoyl, anteiso-C17) in the cytosol. anteisoheptadecanoyl-1-acylglycerol-3-phosphate O-acyltransferase, encoded by g.1267.peg.15 or g.1267.peg.1277.
- CTP + H+ + 1,2-dianteisoheptadecanoyl-sn-glycerol 3-phosphate (14-methyl-hexadecanoyl, anteiso-C17) -> CDP-1,2-dianteisoheptadecanoylglycerol (14-methyl-hexadecanoyl, anteiso-C17) + Diphosphate in the cytosol. anteisoheptadecanoyl-phosphatidate cytidylyltransferase, encoded by g.1267.peg.1990.